AGORA2 Eggerthella sp YY7918: Fatty acid synthesis
Organism: Eggerthella sp YY7918
110 reactions and 22 genes.

1. 3-oxoacyl-[acyl-carrier-protein] synthase (n-C10:0), EC 2.3.1.41
   proton + Malonyl-[acyl-carrier protein] + Octanoyl-ACP (n-C8:0ACP) -> 3-Oxodecanoyl-[acyl-carrier protein] + acyl carrier protein + Carbon dioxide  (cytosol)
   Genes: 502558.6.peg.266 and 502558.6.peg.1848

2. 3-oxoacyl-[acyl-carrier-protein] reductase (n-C10:0), EC 1.1.1.100
   3-Oxodecanoyl-[acyl-carrier protein] + proton + Nicotinamide adenine dinucleotide phosphate - reduced <-> (R)-3-Hydroxydecanoyl-[acyl-carrier protein] + Nicotinamide adenine dinucleotide phosphate  (cytosol)
   Genes: 502558.6.peg.1849 or 502558.6.peg.366 or 502558.6.peg.956 or 502558.6.peg.794

3. 3-hydroxyacyl-[acyl-carrier-protein] dehydratase (n-C10:0), EC 4.2.1.59
   (R)-3-Hydroxydecanoyl-[acyl-carrier protein] -> Water + trans-Dec-2-enoyl-[acyl-carrier protein]  (cytosol)
   Genes: 502558.6.peg.1847

4. 10-methyl-undecanoyl-ACPmalonyl-[acyl-carrier-protein] C-acyltransferase (decarboxylating), EC 2.3.1.41
   10-methyl-undecanoyl-ACP + proton + Malonyl-[acyl-carrier protein] -> 12-methyl-3-oxo-tridecanoyl-ACP + acyl carrier protein + Carbon dioxide  (cytosol)
   Genes: 502558.6.peg.266 and 502558.6.peg.1848

5. 12-methyl-3-oxo-tridecanoyl-ACPNADP+ oxidoreductase, EC 1.1.1.100
   12-methyl-3-oxo-tridecanoyl-ACP + proton + Nicotinamide adenine dinucleotide phosphate - reduced <-> 12-methyl-3-hydroxy-tridecanoyl-ACP + Nicotinamide adenine dinucleotide phosphate  (cytosol)
   Genes: 502558.6.peg.1849 or 502558.6.peg.366 or 502558.6.peg.956 or 502558.6.peg.794

6. 12-methyl-3-hydroxy-tridecanoyl-ACP hydro-lyase, EC 4.2.1.59
   12-methyl-3-hydroxy-tridecanoyl-ACP -> 12-methyl-trans-tridec-2-enoyl-ACP + Water  (cytosol)
   Genes: 502558.6.peg.1847

7. 3-oxoacyl-[acyl-carrier-protein] synthase (n-C12:0), EC 2.3.1.41
   Decanoyl-ACP (n-C10:0ACP) + proton + Malonyl-[acyl-carrier protein] -> 3-Oxododecanoyl-[acyl-carrier protein] + acyl carrier protein + Carbon dioxide  (cytosol)
   Genes: 502558.6.peg.266 and 502558.6.peg.1848

8. 3-oxoacyl-[acyl-carrier-protein] reductase (n-C12:0), EC 1.1.1.100
   3-Oxododecanoyl-[acyl-carrier protein] + proton + Nicotinamide adenine dinucleotide phosphate - reduced <-> (R)-3-Hydroxydodecanoyl-[acyl-carrier protein] + Nicotinamide adenine dinucleotide phosphate  (cytosol)
   Genes: 502558.6.peg.1849 or 502558.6.peg.366 or 502558.6.peg.956 or 502558.6.peg.794

9. 3-hydroxyacyl-[acyl-carrier-protein] dehydratase (n-C12:0), EC 4.2.1.59
   (R)-3-Hydroxydodecanoyl-[acyl-carrier protein] -> Water + trans-Dodec-2-enoyl-[acyl-carrier protein]  (cytosol)
   Genes: 502558.6.peg.1847

10. 12-methyl-tridecanoyl-ACPmalonyl-[acyl-carrier-protein] C-acyltransferase (decarboxylating), EC 2.3.1.41
   12-methyl-tridecanoyl-ACP + proton + Malonyl-[acyl-carrier protein] -> 14-methyl-3-oxo-pentadecanoyl-ACP + acyl carrier protein + Carbon dioxide  (cytosol)
   Genes: 502558.6.peg.266 and 502558.6.peg.1848

11. 14-methyl-3-oxo-pentadecanoyl-ACPNADP+ oxidoreductase, EC 1.1.1.100
   14-methyl-3-oxo-pentadecanoyl-ACP + proton + Nicotinamide adenine dinucleotide phosphate - reduced <-> 14-methyl-3-hydroxy-pentadecanoyl-ACP + Nicotinamide adenine dinucleotide phosphate  (cytosol)
   Genes: 502558.6.peg.1849 or 502558.6.peg.366 or 502558.6.peg.956 or 502558.6.peg.794

12. 14-methyl-3-hydroxy-pentadecanoyl-ACP hydro-lyase, EC 4.2.1.59
   14-methyl-3-hydroxy-pentadecanoyl-ACP -> 14-methyl-trans-pentadec-2-enoyl-ACP + Water  (cytosol)
   Genes: 502558.6.peg.1847

13. 3-oxoacyl-[acyl-carrier-protein] synthase (n-C14:0), EC 2.3.1.41
   Dodecanoyl-ACP (n-C12:0ACP) + proton + Malonyl-[acyl-carrier protein] -> 3-Oxotetradecanoyl-[acyl-carrier protein] + acyl carrier protein + Carbon dioxide  (cytosol)
   Genes: 502558.6.peg.266 and 502558.6.peg.1848

14. 3-oxoacyl-[acyl-carrier-protein] reductase (n-C14:0), EC 1.1.1.100
   3-Oxotetradecanoyl-[acyl-carrier protein] + proton + Nicotinamide adenine dinucleotide phosphate - reduced <-> (R)-3-Hydroxytetradecanoyl-[acyl-carrier protein] + Nicotinamide adenine dinucleotide phosphate  (cytosol)
   Genes: 502558.6.peg.1849 or 502558.6.peg.366 or 502558.6.peg.956 or 502558.6.peg.794

15. 3-hydroxyacyl-[acyl-carrier-protein] dehydratase (n-C14:0), EC 4.2.1.59
   (R)-3-Hydroxytetradecanoyl-[acyl-carrier protein] -> Water + trans-Tetradec-2-enoyl-[acyl-carrier protein]  (cytosol)
   Genes: 502558.6.peg.1847

16. 3-oxoacyl-[acyl-carrier-protein] synthase (n-C16:0), EC 2.3.1.41
   proton + Malonyl-[acyl-carrier protein] + Myristoyl-ACP (n-C14:0ACP) -> 3-Oxohexadecanoyl-[acyl-carrier protein] + acyl carrier protein + Carbon dioxide  (cytosol)
   Genes: 502558.6.peg.266 and 502558.6.peg.1848

17. 3-oxoacyl-[acyl-carrier-protein] reductase (n-C16:0), EC 1.1.1.100
   3-Oxohexadecanoyl-[acyl-carrier protein] + proton + Nicotinamide adenine dinucleotide phosphate - reduced <-> R-3-hydroxypalmitoyl-[acyl-carrier protein] + Nicotinamide adenine dinucleotide phosphate  (cytosol)
   Genes: 502558.6.peg.1849 or 502558.6.peg.366 or 502558.6.peg.956 or 502558.6.peg.794

18. 3-hydroxyacyl-[acyl-carrier-protein] dehydratase (n-C16:0), EC 4.2.1.59
   R-3-hydroxypalmitoyl-[acyl-carrier protein] -> Water + trans-Hexadec-2-enoyl-[acyl-carrier protein]  (cytosol)
   Genes: 502558.6.peg.1847

19. 3-oxoacyl-[acyl-carrier-protein] synthase (n-C18:0), EC 2.3.1.41
   proton + Malonyl-[acyl-carrier protein] + Palmitoyl-ACP (n-C16:0ACP) -> 3-Oxooctadecanoyl-[acyl-carrier protein] + acyl carrier protein + Carbon dioxide  (cytosol)
   Genes: 502558.6.peg.266 and 502558.6.peg.1848

20. 3-oxoacyl-[acyl-carrier-protein] reductase (n-C18:0), EC 1.1.1.100
   3-Oxooctadecanoyl-[acyl-carrier protein] + proton + Nicotinamide adenine dinucleotide phosphate - reduced <-> (R)-3-Hydroxyoctadecanoyl-[acyl-carrier protein] + Nicotinamide adenine dinucleotide phosphate  (cytosol)
   Genes: 502558.6.peg.1849 or 502558.6.peg.366 or 502558.6.peg.956 or 502558.6.peg.794

21. 3-hydroxyacyl-[acyl-carrier-protein] dehydratase (n-C18:0), EC 4.2.1.59
   (R)-3-Hydroxyoctadecanoyl-[acyl-carrier protein] -> Water + trans-octadec-2-enoyl-[acyl-carrier protein]  (cytosol)
   Genes: 502558.6.peg.1847

22. 2-methylpropionyl-ACPmalonyl-[acyl-carrier-protein] C-acyltransferase (decarboxylating), EC 2.3.1.41
   2-methylpropionyl-ACP,isobutyryl-ACP + proton + Malonyl-[acyl-carrier protein] -> 4-methyl-3-oxo-pentanoyl-ACP + acyl carrier protein + Carbon dioxide  (cytosol)
   Genes: 502558.6.peg.266 and 502558.6.peg.1848

23. 4-methyl-3-oxo-pentanoyl-ACPNADP+ oxidoreductase, EC 1.1.1.100
   4-methyl-3-oxo-pentanoyl-ACP + proton + Nicotinamide adenine dinucleotide phosphate - reduced <-> 4-methyl-3-hydroxy-pentanoyl-ACP + Nicotinamide adenine dinucleotide phosphate  (cytosol)
   Genes: 502558.6.peg.1849 or 502558.6.peg.366 or 502558.6.peg.956 or 502558.6.peg.794

24. 4-methyl-3-hydroxy-pentanoyl-ACP hydro-lyase, EC 4.2.1.59
   4-methyl-3-hydroxy-pentanoyl-ACP -> 4-methyl-trans-pent-2-enoyl-ACP + Water  (cytosol)
   Genes: 502558.6.peg.1847

25. 3-methylbutanoyl-ACPmalonyl-[acyl-carrier-protein] C-acyltransferase (decarboxylating), EC 2.3.1.41
   3-methylbutanoyl-ACP,isovaleryl-ACP + proton + Malonyl-[acyl-carrier protein] -> 5-methyl-3-oxo-hexanoyl-ACP + acyl carrier protein + Carbon dioxide  (cytosol)
   Genes: 502558.6.peg.266 and 502558.6.peg.1848

26. 5-methyl-3-oxo-hexanoyl-ACPNADP+ oxidoreductase, EC 1.1.1.100
   5-methyl-3-oxo-hexanoyl-ACP + proton + Nicotinamide adenine dinucleotide phosphate - reduced <-> 5-methyl-3-hydroxy-hexanoyl-ACP + Nicotinamide adenine dinucleotide phosphate  (cytosol)
   Genes: 502558.6.peg.1849 or 502558.6.peg.366 or 502558.6.peg.956 or 502558.6.peg.794

27. 5-methyl-3-hydroxy-hexanoyl-ACP hydro-lyase, EC 4.2.1.59
   5-methyl-3-hydroxy-hexanoyl-ACP -> 5-methyl-trans-hex-2-enoyl-ACP + Water  (cytosol)
   Genes: 502558.6.peg.1847

28. 5-methyl-trans-hex-2-enoyl-ACPNAD+ oxidoreductase (A-specific), EC 1.3.1.9
   5-methyl-trans-hex-2-enoyl-ACP + proton + Nicotinamide adenine dinucleotide - reduced -> 5-methyl-hexanoyl-ACP + Nicotinamide adenine dinucleotide  (cytosol)

29. 5-methyl-hexanoyl-ACPmalonyl-[acyl-carrier-protein] C-acyltransferase (decarboxylating), EC 2.3.1.41
   5-methyl-hexanoyl-ACP + proton + Malonyl-[acyl-carrier protein] -> 7-methyl-3-oxo-octanoyl-ACP + acyl carrier protein + Carbon dioxide  (cytosol)
   Genes: 502558.6.peg.266 and 502558.6.peg.1848

30. 7-methyl-3-oxo-octanoyl-ACPNADP+ oxidoreductase, EC 1.1.1.100
   7-methyl-3-oxo-octanoyl-ACP + proton + Nicotinamide adenine dinucleotide phosphate - reduced <-> 7-methyl-3-hydroxy-octanoyl-ACP + Nicotinamide adenine dinucleotide phosphate  (cytosol)
   Genes: 502558.6.peg.1849 or 502558.6.peg.366 or 502558.6.peg.956 or 502558.6.peg.794

31. 7-methyl-3-hydroxy-octanoyl-ACP hydro-lyase, EC 4.2.1.59
   7-methyl-3-hydroxy-octanoyl-ACP -> 7-methyl-trans-oct-2-enoyl-ACP + Water  (cytosol)
   Genes: 502558.6.peg.1847

32. 7-methyl-trans-oct-2-enoyl-ACPNAD+ oxidoreductase (A-specific), EC 1.3.1.9
   7-methyl-trans-oct-2-enoyl-ACP + proton + Nicotinamide adenine dinucleotide - reduced -> 7-methyl-octanoyl-ACP + Nicotinamide adenine dinucleotide  (cytosol)

33. 7-methyl-octanoyl-ACPmalonyl-[acyl-carrier-protein] C-acyltransferase (decarboxylating), EC 2.3.1.41
   7-methyl-octanoyl-ACP + proton + Malonyl-[acyl-carrier protein] -> 9-methyl-3-oxo-decanoyl-ACP + acyl carrier protein + Carbon dioxide  (cytosol)
   Genes: 502558.6.peg.266 and 502558.6.peg.1848

34. 9-methyl-3-oxo-decanoyl-ACPNADP+ oxidoreductase, EC 1.1.1.100
   9-methyl-3-oxo-decanoyl-ACP + proton + Nicotinamide adenine dinucleotide phosphate - reduced <-> 9-methyl-3-hydroxy-decanoyl-ACP + Nicotinamide adenine dinucleotide phosphate  (cytosol)
   Genes: 502558.6.peg.1849 or 502558.6.peg.366 or 502558.6.peg.956 or 502558.6.peg.794

35. 9-methyl-3-hydroxy-decanoyl-ACP hydro-lyase, EC 4.2.1.59
   9-methyl-3-hydroxy-decanoyl-ACP -> 9-methyl-trans-dec-2-enoyl-ACP + Water  (cytosol)
   Genes: 502558.6.peg.1847

36. 9-methyl-trans-dec-2-enoyl-ACPNAD+ oxidoreductase (A-specific), EC 1.3.1.9
   9-methyl-trans-dec-2-enoyl-ACP + proton + Nicotinamide adenine dinucleotide - reduced -> 9-methyl-decanoyl-ACP + Nicotinamide adenine dinucleotide  (cytosol)

37. 9-methyl-decanoyl-ACPmalonyl-[acyl-carrier-protein] C-acyltransferase (decarboxylating), EC 2.3.1.41
   9-methyl-decanoyl-ACP + proton + Malonyl-[acyl-carrier protein] -> 11-methyl-3-oxo-dodecanoyl-ACP + acyl carrier protein + Carbon dioxide  (cytosol)
   Genes: 502558.6.peg.266 and 502558.6.peg.1848

38. 11-methyl-3-oxo-dodecanoyl-ACPNADP+ oxidoreductase, EC 1.1.1.100
   11-methyl-3-oxo-dodecanoyl-ACP + proton + Nicotinamide adenine dinucleotide phosphate - reduced <-> 11-methyl-3-hydroxy-dodecanoyl-ACP + Nicotinamide adenine dinucleotide phosphate  (cytosol)
   Genes: 502558.6.peg.1849 or 502558.6.peg.366 or 502558.6.peg.956 or 502558.6.peg.794

39. 11-methyl-3-hydroxy-dodecanoyl-ACP hydro-lyase, EC 4.2.1.59
   11-methyl-3-hydroxy-dodecanoyl-ACP -> 11-methyl-trans-dodec-2-enoyl-ACP + Water  (cytosol)
   Genes: 502558.6.peg.1847

40. 11-methyl-trans-dodec-2-enoyl-ACPNAD+ oxidoreductase (A-specific), EC 1.3.1.9
   11-methyl-trans-dodec-2-enoyl-ACP + proton + Nicotinamide adenine dinucleotide - reduced -> 11-methyl-dodecanoyl-ACP + Nicotinamide adenine dinucleotide  (cytosol)

41. 11-methyl-dodecanoyl-ACPmalonyl-[acyl-carrier-protein] C-acyltransferase (decarboxylating), EC 2.3.1.41
   11-methyl-dodecanoyl-ACP + proton + Malonyl-[acyl-carrier protein] -> 13-methyl-3-oxo-tetra-decanoyl-ACP + acyl carrier protein + Carbon dioxide  (cytosol)
   Genes: 502558.6.peg.266 and 502558.6.peg.1848

42. 13-methyl-3-oxo-tetra-decanoyl-ACPNADP+ oxidoreductase, EC 1.1.1.100
   13-methyl-3-oxo-tetra-decanoyl-ACP + proton + Nicotinamide adenine dinucleotide phosphate - reduced <-> 13-methyl-3-hydroxy-tetra-decanoyl-ACP + Nicotinamide adenine dinucleotide phosphate  (cytosol)
   Genes: 502558.6.peg.1849 or 502558.6.peg.366 or 502558.6.peg.956 or 502558.6.peg.794

43. 13-methyl-3-hydroxy-tetra-decanoyl-ACP hydro-lyase, EC 4.2.1.59
   13-methyl-3-hydroxy-tetra-decanoyl-ACP -> 13-methyl-trans-tetra-dec-2-enoyl-ACP + Water  (cytosol)
   Genes: 502558.6.peg.1847

44. 13-methyl-trans-tetra-dec-2-enoyl-ACPNAD+ oxidoreductase (A-specific), EC 1.3.1.9
   13-methyl-trans-tetra-dec-2-enoyl-ACP + proton + Nicotinamide adenine dinucleotide - reduced -> 13-methyl-tetra-decanoyl-ACP + Nicotinamide adenine dinucleotide  (cytosol)

45. 13-methyl-tetra-decanoyl-ACPmalonyl-[acyl-carrier-protein] C-acyltransferase (decarboxylating), EC 2.3.1.41
   13-methyl-tetra-decanoyl-ACP + proton + Malonyl-[acyl-carrier protein] -> 15-methyl-3-oxo-hexa-decanoyl-ACP + acyl carrier protein + Carbon dioxide  (cytosol)
   Genes: 502558.6.peg.266 and 502558.6.peg.1848

46. 15-methyl-3-oxo-hexa-decanoyl-ACPNADP+ oxidoreductase, EC 1.1.1.100
   15-methyl-3-oxo-hexa-decanoyl-ACP + proton + Nicotinamide adenine dinucleotide phosphate - reduced <-> 15-methyl-3-hydroxy-hexa-decanoyl-ACP + Nicotinamide adenine dinucleotide phosphate  (cytosol)
   Genes: 502558.6.peg.1849 or 502558.6.peg.366 or 502558.6.peg.956 or 502558.6.peg.794

47. 15-methyl-3-hydroxy-hexa-decanoyl-ACP hydro-lyase, EC 4.2.1.59
   15-methyl-3-hydroxy-hexa-decanoyl-ACP -> 15-methyl-trans-hexa-dec-2-enoyl-ACP + Water  (cytosol)
   Genes: 502558.6.peg.1847

48. 15-methyl-trans-hexa-dec-2-enoyl-ACPNAD+ oxidoreductase (A-specific), EC 1.3.1.9
   15-methyl-trans-hexa-dec-2-enoyl-ACP + proton + Nicotinamide adenine dinucleotide - reduced -> 15-methyl-hexa-decanoyl-ACP + Nicotinamide adenine dinucleotide  (cytosol)

49. 4-methyl-3-oxo-hexanoyl-ACPmalonyl-[acyl-carrier-protein] C-acyltransferase (decarboxylating), EC 2.3.1.41
   2-methylbutanoyl-ACP,2-methylbutyryl-ACP + proton + Malonyl-[acyl-carrier protein] -> 4-methyl-3-oxo-hexanoyl-ACP + acyl carrier protein + Carbon dioxide  (cytosol)
   Genes: 502558.6.peg.266 and 502558.6.peg.1848

50. 4-methyl-3-oxo-hexanoyl-ACPNADP+ oxidoreductase, EC 1.1.1.100
   4-methyl-3-oxo-hexanoyl-ACP + proton + Nicotinamide adenine dinucleotide phosphate - reduced <-> 4-methyl-3-hydroxy-hexanoyl-ACP + Nicotinamide adenine dinucleotide phosphate  (cytosol)
   Genes: 502558.6.peg.1849 or 502558.6.peg.366 or 502558.6.peg.956 or 502558.6.peg.794

51. 4-methyl-3-hydroxy-hexanoyl-ACP hydro-lyase, EC 4.2.1.59
   4-methyl-3-hydroxy-hexanoyl-ACP -> 4-methyl-trans-hex-2-enoyl-ACP + Water  (cytosol)
   Genes: 502558.6.peg.1847

52. 4mthex2eACP[c][e]:nad[c]P+ oxidoreductase (A-specific), EC 1.3.1.10
   4-methyl-trans-hex-2-enoyl-ACP + proton + Nicotinamide adenine dinucleotide phosphate - reduced -> 4-methyl-hexanoyl-ACP + Nicotinamide adenine dinucleotide phosphate  (cytosol)

53. 4-methyl-hexanoyl-ACPmalonyl-[acyl-carrier-protein] C-acyltransferase (decarboxylating), EC 2.3.1.41
   4-methyl-hexanoyl-ACP + proton + Malonyl-[acyl-carrier protein] -> 6-methyl-3-oxo-octanoyl-ACP + acyl carrier protein + Carbon dioxide  (cytosol)
   Genes: 502558.6.peg.266 and 502558.6.peg.1848

54. 6-methyl-3-oxo-octanoyl-ACPNADP+ oxidoreductase, EC 1.1.1.100
   6-methyl-3-oxo-octanoyl-ACP + proton + Nicotinamide adenine dinucleotide phosphate - reduced <-> 6-methyl-3-hydroxy-octanoyl-ACP + Nicotinamide adenine dinucleotide phosphate  (cytosol)
   Genes: 502558.6.peg.1849 or 502558.6.peg.366 or 502558.6.peg.956 or 502558.6.peg.794

55. 6-methyl-3-hydroxy-octanoyl-ACP hydro-lyase, EC 4.2.1.59
   6-methyl-3-hydroxy-octanoyl-ACP -> 6-methyl-trans-oct-2-enoyl-ACP + Water  (cytosol)
   Genes: 502558.6.peg.1847

56. 6-methyl-trans-oct-2-enoyl-ACPNAD+ oxidoreductase (A-specific), EC 1.3.1.9
   6-methyl-trans-oct-2-enoyl-ACP + proton + Nicotinamide adenine dinucleotide - reduced -> 6-methyl-octanoyl-ACP + Nicotinamide adenine dinucleotide  (cytosol)

57. 6-methyl-octanoyl-ACPmalonyl-[acyl-carrier-protein] C-acyltransferase (decarboxylating), EC 2.3.1.41
   6-methyl-octanoyl-ACP + proton + Malonyl-[acyl-carrier protein] -> 8-methyl-3-oxo-decanoyl-ACP + acyl carrier protein + Carbon dioxide  (cytosol)
   Genes: 502558.6.peg.266 and 502558.6.peg.1848

58. 8-methyl-3-oxo-decanoyl-ACPNADP+ oxidoreductase, EC 1.1.1.100
   8-methyl-3-oxo-decanoyl-ACP + proton + Nicotinamide adenine dinucleotide phosphate - reduced <-> 8-methyl-3-hydroxy-decanoyl-ACP + Nicotinamide adenine dinucleotide phosphate  (cytosol)
   Genes: 502558.6.peg.1849 or 502558.6.peg.366 or 502558.6.peg.956 or 502558.6.peg.794

59. 8-methyl-3-hydroxy-decanoyl-ACP hydro-lyase, EC 4.2.1.59
   8-methyl-3-hydroxy-decanoyl-ACP -> 8-methyl-trans-dec-2-enoyl-ACP + Water  (cytosol)
   Genes: 502558.6.peg.1847

60. 8-methyl-trans-dec-2-enoyl-ACPNAD+ oxidoreductase (A-specific), EC 1.3.1.9
   8-methyl-trans-dec-2-enoyl-ACP + proton + Nicotinamide adenine dinucleotide - reduced -> 8-methyl-decanoyl-ACP + Nicotinamide adenine dinucleotide  (cytosol)

61. 8-methyl-decanoyl-ACPmalonyl-[acyl-carrier-protein] C-acyltransferase (decarboxylating), EC 2.3.1.41
   8-methyl-decanoyl-ACP + proton + Malonyl-[acyl-carrier protein] -> 10-methyl-3-oxo-dodecanoyl-ACP + acyl carrier protein + Carbon dioxide  (cytosol)
   Genes: 502558.6.peg.266 and 502558.6.peg.1848

62. 10-methyl-3-oxo-dodecanoyl-ACPNADP+ oxidoreductase, EC 1.1.1.100
   10-methyl-3-oxo-dodecanoyl-ACP + proton + Nicotinamide adenine dinucleotide phosphate - reduced <-> 10-methyl-3-hydroxy-dodecanoyl-ACP + Nicotinamide adenine dinucleotide phosphate  (cytosol)
   Genes: 502558.6.peg.1849 or 502558.6.peg.366 or 502558.6.peg.956 or 502558.6.peg.794

63. 10-methyl-3-hydroxy-dodecanoyl-ACP hydro-lyase, EC 4.2.1.59
   10-methyl-3-hydroxy-dodecanoyl-ACP -> 10-methyl-trans-dodec-2-enoyl-ACP + Water  (cytosol)
   Genes: 502558.6.peg.1847

64. 10-methyl-trans-dodec-2-enoyl-ACPNAD+ oxidoreductase (A-specific), EC 1.3.1.9
   10-methyl-trans-dodec-2-enoyl-ACP + proton + Nicotinamide adenine dinucleotide - reduced -> 10-methyl-dodecanoyl-ACP + Nicotinamide adenine dinucleotide  (cytosol)

65. 10-methyl-dodecanoyl-ACPmalonyl-[acyl-carrier-protein] C-acyltransferase (decarboxylating), EC 2.3.1.41
   10-methyl-dodecanoyl-ACP + proton + Malonyl-[acyl-carrier protein] -> 12-methyl-3-oxo-tetra-decanoyl-ACP + acyl carrier protein + Carbon dioxide  (cytosol)
   Genes: 502558.6.peg.266 and 502558.6.peg.1848

66. 12-methyl-3-oxo-tetra-decanoyl-ACPNADP+ oxidoreductase, EC 1.1.1.100
   12-methyl-3-oxo-tetra-decanoyl-ACP + proton + Nicotinamide adenine dinucleotide phosphate - reduced <-> 12-methyl-3-hydroxy-tetra-decanoyl-ACP + Nicotinamide adenine dinucleotide phosphate  (cytosol)
   Genes: 502558.6.peg.1849 or 502558.6.peg.366 or 502558.6.peg.956 or 502558.6.peg.794

67. 12-methyl-3-hydroxy-tetra-decanoyl-ACP hydro-lyase, EC 4.2.1.59
   12-methyl-3-hydroxy-tetra-decanoyl-ACP -> 12-methyl-trans-tetra-dec-2-enoyl-ACP + Water  (cytosol)
   Genes: 502558.6.peg.1847

68. 12-methyl-trans-tetra-dec-2-enoyl-ACPNAD+ oxidoreductase (A-specific), EC 1.3.1.9
   12-methyl-trans-tetra-dec-2-enoyl-ACP + proton + Nicotinamide adenine dinucleotide - reduced -> 12-methyl-tetra-decanoyl-ACP + Nicotinamide adenine dinucleotide  (cytosol)

69. 12-methyl-tetra-decanoyl-ACPmalonyl-[acyl-carrier-protein] C-acyltransferase (decarboxylating), EC 2.3.1.41
   12-methyl-tetra-decanoyl-ACP + proton + Malonyl-[acyl-carrier protein] -> 14-methyl-3-oxo-hexa-decanoyl-ACP + acyl carrier protein + Carbon dioxide  (cytosol)
   Genes: 502558.6.peg.266 and 502558.6.peg.1848

70. 14-methyl-3-oxo-hexa-decanoyl-ACPNADP+ oxidoreductase, EC 1.1.1.100
   14-methyl-3-oxo-hexa-decanoyl-ACP + proton + Nicotinamide adenine dinucleotide phosphate - reduced <-> 14-methyl-3-hydroxy-hexa-decanoyl-ACP + Nicotinamide adenine dinucleotide phosphate  (cytosol)
   Genes: 502558.6.peg.1849 or 502558.6.peg.366 or 502558.6.peg.956 or 502558.6.peg.794

71. 14-methyl-3-hydroxy-hexa-decanoyl-ACP hydro-lyase, EC 4.2.1.59
   14-methyl-3-hydroxy-hexa-decanoyl-ACP -> 14-methyl-trans-hexa-dec-2-enoyl-ACP + Water  (cytosol)
   Genes: 502558.6.peg.1847

72. 14-methyl-trans-hexa-dec-2-enoyl-ACPNAD+ oxidoreductase (A-specific), EC 1.3.1.9
   14-methyl-trans-hexa-dec-2-enoyl-ACP + proton + Nicotinamide adenine dinucleotide - reduced -> 14-methyl-hexa-decanoyl-ACP + Nicotinamide adenine dinucleotide  (cytosol)

73. 4-methyl-pentanoyl-ACPmalonyl-[acyl-carrier-protein] C-acyltransferase (decarboxylating), EC 2.3.1.41
   4-methyl-pentanoyl-ACP + proton + Malonyl-[acyl-carrier protein] -> 6-methyl-3-oxo-heptanoyl-ACP + acyl carrier protein + Carbon dioxide  (cytosol)
   Genes: 502558.6.peg.266 and 502558.6.peg.1848

74. 6-methyl-3-oxo-heptanoyl-ACPNADP+ oxidoreductase, EC 1.1.1.100
   6-methyl-3-oxo-heptanoyl-ACP + proton + Nicotinamide adenine dinucleotide phosphate - reduced <-> 6-methyl-3-hydroxy-heptanoyl-ACP + Nicotinamide adenine dinucleotide phosphate  (cytosol)
   Genes: 502558.6.peg.1849 or 502558.6.peg.366 or 502558.6.peg.956 or 502558.6.peg.794

75. 6-methyl-3-hydroxy-heptanoyl-ACP hydro-lyase, EC 4.2.1.59
   6-methyl-3-hydroxy-heptanoyl-ACP -> 6-methyl-trans-hept-2-enoyl-ACP + Water  (cytosol)
   Genes: 502558.6.peg.1847

76. 3-oxoacyl-[acyl-carrier-protein] synthase (n-C6:0), EC 2.3.1.41
   Butyryl-ACP (n-C4:0ACP) + proton + Malonyl-[acyl-carrier protein] -> 3-Oxohexanoyl-[acyl-carrier protein] + acyl carrier protein + Carbon dioxide  (cytosol)
   Genes: 502558.6.peg.266 and 502558.6.peg.1848

77. 3-oxoacyl-[acyl-carrier-protein] reductase (n-C6:0), EC 1.1.1.100
   3-Oxohexanoyl-[acyl-carrier protein] + proton + Nicotinamide adenine dinucleotide phosphate - reduced <-> (R)-3-Hydroxyhexanoyl-[acyl-carrier protein] + Nicotinamide adenine dinucleotide phosphate  (cytosol)
   Genes: 502558.6.peg.1849 or 502558.6.peg.366 or 502558.6.peg.956 or 502558.6.peg.794

78. 3-hydroxyacyl-[acyl-carrier-protein] dehydratase (n-C6:0), EC 4.2.1.59
   (R)-3-Hydroxyhexanoyl-[acyl-carrier protein] -> Water + trans-Hex-2-enoyl-[acyl-carrier protein]  (cytosol)
   Genes: 502558.6.peg.1847

79. 6-methyl-heptanoyl-ACPmalonyl-[acyl-carrier-protein] C-acyltransferase (decarboxylating), EC 2.3.1.41
   6-methyl-heptanoyl-ACP + proton + Malonyl-[acyl-carrier protein] -> 8-methyl-3-oxo-nonanoyl-ACP + acyl carrier protein + Carbon dioxide  (cytosol)
   Genes: 502558.6.peg.266 and 502558.6.peg.1848

80. 8-methyl-3-oxo-nonanoyl-ACPNADP+ oxidoreductase, EC 1.1.1.100
   8-methyl-3-oxo-nonanoyl-ACP + proton + Nicotinamide adenine dinucleotide phosphate - reduced <-> 8-methyl-3-hydroxy-nonanoyl-ACP + Nicotinamide adenine dinucleotide phosphate  (cytosol)
   Genes: 502558.6.peg.1849 or 502558.6.peg.366 or 502558.6.peg.956 or 502558.6.peg.794

81. 8-methyl-3-hydroxy-nonanoyl-ACP hydro-lyase, EC 4.2.1.59
   8-methyl-3-hydroxy-nonanoyl-ACP -> 8-methyl-trans-non-2-enoyl-ACP + Water  (cytosol)
   Genes: 502558.6.peg.1847

82. 3-oxoacyl-[acyl-carrier-protein] synthase (n-C8:0), EC 2.3.1.41
   proton + Hexanoyl-ACP (n-C6:0ACP) + Malonyl-[acyl-carrier protein] -> 3-Oxooctanoyl-[acyl-carrier protein] + acyl carrier protein + Carbon dioxide  (cytosol)
   Genes: 502558.6.peg.266 and 502558.6.peg.1848

83. 3-oxoacyl-[acyl-carrier-protein] reductase (n-C8:0), EC 1.1.1.100
   3-Oxooctanoyl-[acyl-carrier protein] + proton + Nicotinamide adenine dinucleotide phosphate - reduced <-> (R)-3-Hydroxyoctanoyl-[acyl-carrier protein] + Nicotinamide adenine dinucleotide phosphate  (cytosol)
   Genes: 502558.6.peg.1849 or 502558.6.peg.366 or 502558.6.peg.956 or 502558.6.peg.794

84. 3-hydroxyacyl-[acyl-carrier-protein] dehydratase (n-C8:0), EC 4.2.1.59
   (R)-3-Hydroxyoctanoyl-[acyl-carrier protein] -> Water + trans-Oct-2-enoyl-[acyl-carrier protein]  (cytosol)
   Genes: 502558.6.peg.1847

85. 8-methyl-nonanoyl-ACPmalonyl-[acyl-carrier-protein] C-acyltransferase (decarboxylating), EC 2.3.1.41
   8-methyl-nonanoyl-ACP + proton + Malonyl-[acyl-carrier protein] -> 10-methyl-3-oxo-undecanoyl-ACP + acyl carrier protein + Carbon dioxide  (cytosol)
   Genes: 502558.6.peg.266 and 502558.6.peg.1848

86. 10-methyl-3-oxo-undecanoyl-ACPNADP+ oxidoreductase, EC 1.1.1.100
   10-methyl-3-oxo-undecanoyl-ACP + proton + Nicotinamide adenine dinucleotide phosphate - reduced <-> 10-methyl-3-hydroxy-undecanoyl-ACP + Nicotinamide adenine dinucleotide phosphate  (cytosol)
   Genes: 502558.6.peg.1849 or 502558.6.peg.366 or 502558.6.peg.956 or 502558.6.peg.794

87. 10-methyl-3-hydroxy-undecanoyl-ACP hydro-lyase, EC 4.2.1.59
   10-methyl-3-hydroxy-undecanoyl-ACP -> 10-methyl-trans-undec-2-enoyl-ACP + Water  (cytosol)
   Genes: 502558.6.peg.1847

88. 3-hydroxyacyl-CoA dehydratase (3-hydroxybutanoyl-CoA), EC 4.2.1.17
   (S)-3-hydroxybutanoyl-CoA(4-) <-> crotonoyl-CoA(4-) + Water  (cytosol)
   Genes: 502558.6.peg.1708 or 502558.6.peg.1387 or 502558.6.peg.281 or 502558.6.peg.2053 or 502558.6.peg.963 or 502558.6.peg.1722

89. 3-hydroxyacyl-CoA dehydratase (3-hydroxyisobutyryl-CoA), EC 4.2.1.17
   2-Methylprop-2-enoyl-CoA + Water -> (S)-3-Hydroxyisobutyryl-CoA  (cytosol)
   Genes: 502558.6.peg.1708 or 502558.6.peg.1387 or 502558.6.peg.281 or 502558.6.peg.2053 or 502558.6.peg.963 or 502558.6.peg.1722

90. 3-hydroxyacyl-CoA dehydratase (3-hydroxyhexanoyl-CoA), EC 4.2.1.17
   (S)-3-Hydroxyhexanoyl-CoA <-> Water + trans-Hex-2-enoyl-CoA  (cytosol)
   Genes: 502558.6.peg.1708 or 502558.6.peg.1387 or 502558.6.peg.281 or 502558.6.peg.2053 or 502558.6.peg.963 or 502558.6.peg.1722

91. 3-hydroxyacyl-CoA dehydratase (3-hydroxyoctanoyl-CoA), EC 4.2.1.17
   (S)-3-Hydroxyoctanoyl-CoA <-> Water + trans-Oct-2-enoyl-CoA  (cytosol)
   Genes: 502558.6.peg.1708 or 502558.6.peg.1387 or 502558.6.peg.281 or 502558.6.peg.2053 or 502558.6.peg.963 or 502558.6.peg.1722

92. 3-hydroxyacyl-CoA dehydratase (3-hydroxydecanoyl-CoA), EC 4.2.1.17
   (S)-3-Hydroxydecanoyl-CoA <-> trans-Dec-2-enoyl-CoA + Water  (cytosol)
   Genes: 502558.6.peg.1708 or 502558.6.peg.1387 or 502558.6.peg.281 or 502558.6.peg.2053 or 502558.6.peg.963 or 502558.6.peg.1722

93. 3-hydroxyacyl-CoA dehydratase (3-hydroxydodecanoyl-CoA), EC 4.2.1.17
   (S)-3-Hydroxydodecanoyl-CoA <-> trans-Dodec-2-enoyl-CoA + Water  (cytosol)
   Genes: 502558.6.peg.1708 or 502558.6.peg.1387 or 502558.6.peg.281 or 502558.6.peg.2053 or 502558.6.peg.963 or 502558.6.peg.1722

94. 3-hydroxyacyl-CoA dehydratase (3-hydroxytetradecanoyl-CoA), EC 4.2.1.17
   (S)-3-Hydroxytetradecanoyl-CoA <-> Water + trans-Tetradec-2-enoyl-CoA  (cytosol)
   Genes: 502558.6.peg.1708 or 502558.6.peg.1387 or 502558.6.peg.281 or 502558.6.peg.2053 or 502558.6.peg.963 or 502558.6.peg.1722

95. 3-hydroxyacyl-CoA dehydratase (3-hydroxyhexadecanoyl-CoA), EC 4.2.1.17
   (S)-3-Hydroxyhexadecanoyl-CoA <-> Water + trans-Hexadec-2-enoyl-CoA  (cytosol)
   Genes: 502558.6.peg.1708 or 502558.6.peg.1387 or 502558.6.peg.281 or 502558.6.peg.2053 or 502558.6.peg.963 or 502558.6.peg.1722

96. 2-Methylprop-2-enoyl-CoA (2-Methylbut-2-enoyl-CoA), EC 4.2.1.17
   2-methylcrotonoyl-CoA(4-) + Water <-> (2S,3S)-3-hydroxy-2-methylbutanoyl-CoA(4-)  (cytosol)
   Genes: 502558.6.peg.1708 or 502558.6.peg.1387 or 502558.6.peg.281 or 502558.6.peg.2053 or 502558.6.peg.963 or 502558.6.peg.1722

97. fatty-acid--CoA ligase (tetradecanoate)
   ATP + Coenzyme A + tetradecanoate (n-C14:0) <-> AMP + Diphosphate + Tetradecanoyl-CoA (n-C14:0CoA)  (cytosol)
   Genes: 502558.6.peg.1723 or 502558.6.peg.709 or 502558.6.peg.282 or 502558.6.peg.2534 or 502558.6.peg.39 or 502558.6.peg.1702 or 502558.6.peg.630 or 502558.6.peg.1724 or 502558.6.peg.216

98. C160 Fatty Acid Activation, EC 6.2.1.3
   ATP + Coenzyme A + Hexadecanoate (n-C16:0) -> AMP + Palmitoyl-CoA (n-C16:0CoA) + Diphosphate  (cytosol)
   Genes: 502558.6.peg.1723 or 502558.6.peg.709 or 502558.6.peg.282 or 502558.6.peg.2534 or 502558.6.peg.39 or 502558.6.peg.1702 or 502558.6.peg.630 or 502558.6.peg.1724 or 502558.6.peg.216

99. Fatty-Acid- Coenzyme A Ligase (Hexadecenoate)
   ATP + Coenzyme A + Hexadecenoate (n-C16:1) <-> AMP + Hexadecenoyl-CoA (n-C16:1CoA) + Diphosphate  (cytosol)
   Genes: 502558.6.peg.1723 or 502558.6.peg.709 or 502558.6.peg.282 or 502558.6.peg.2534 or 502558.6.peg.39 or 502558.6.peg.1702 or 502558.6.peg.630 or 502558.6.peg.1724 or 502558.6.peg.216

100. C180 Fatty Acid Activation, EC 6.2.1.3
   ATP + Coenzyme A + octadecanoate (n-C18:0) -> AMP + Diphosphate + Stearoyl-CoA (n-C18:0CoA)  (cytosol)
   Genes: 502558.6.peg.1723 or 502558.6.peg.709 or 502558.6.peg.282 or 502558.6.peg.2534 or 502558.6.peg.39 or 502558.6.peg.1702 or 502558.6.peg.630 or 502558.6.peg.1724 or 502558.6.peg.216

101. C181 Fatty Acid Activation, EC 6.2.1.3
   ATP + Coenzyme A + octadecenoate (n-C18:1) -> AMP + Octadecenoyl-CoA (n-C18:1CoA) + Diphosphate  (cytosol)
   Genes: 502558.6.peg.1723 or 502558.6.peg.709 or 502558.6.peg.282 or 502558.6.peg.2534 or 502558.6.peg.39 or 502558.6.peg.1702 or 502558.6.peg.630 or 502558.6.peg.1724 or 502558.6.peg.216

102. fatty-acid--CoA ligase (ANTEISO15), EC 6.2.1.3
   ATP + Coenzyme A + Fatty acid (Anteiso-C15:0) <-> fa4coa,Anteiso-C15:0 CoA Anteisopentadecanoyl-CoA + AMP + Diphosphate  (cytosol)
   Genes: 502558.6.peg.1723 or 502558.6.peg.709 or 502558.6.peg.282 or 502558.6.peg.2534 or 502558.6.peg.39 or 502558.6.peg.1702 or 502558.6.peg.630 or 502558.6.peg.1724 or 502558.6.peg.216

103. fatty-acid--CoA ligase (ANTEISO17), EC 6.2.1.3
   ATP + Coenzyme A + Fatty acid (Anteiso-C17:0) <-> fa12coa,Anteiso-C17:0 CoA Anteisoheptadecanoyl-CoA + AMP + Diphosphate  (cytosol)
   Genes: 502558.6.peg.1723 or 502558.6.peg.709 or 502558.6.peg.282 or 502558.6.peg.2534 or 502558.6.peg.39 or 502558.6.peg.1702 or 502558.6.peg.630 or 502558.6.peg.1724 or 502558.6.peg.216

104. fatty-acid--CoA ligase (ISO14), EC 6.2.1.3
   ATP + Coenzyme A + Fatty acid (Iso-C14:0) <-> AMP + fa1coa,Iso-C14:0 CoA Isotetradecanoyl-CoA + Diphosphate  (cytosol)
   Genes: 502558.6.peg.1723 or 502558.6.peg.709 or 502558.6.peg.282 or 502558.6.peg.2534 or 502558.6.peg.39 or 502558.6.peg.1702 or 502558.6.peg.630 or 502558.6.peg.1724 or 502558.6.peg.216

105. fatty-acid--CoA ligase (ISO15), EC 6.2.1.3
   ATP + Coenzyme A + Fatty acid (Iso-C15:0) <-> AMP + fa3coa,Iso-C15:0 CoA Isopentadecanoyl-CoA + Diphosphate  (cytosol)
   Genes: 502558.6.peg.1723 or 502558.6.peg.709 or 502558.6.peg.282 or 502558.6.peg.2534 or 502558.6.peg.39 or 502558.6.peg.1702 or 502558.6.peg.630 or 502558.6.peg.1724 or 502558.6.peg.216

106. fatty-acid--CoA ligase (ISO16), EC 6.2.1.3
   ATP + Coenzyme A + Fatty acid (iso-C16:0) <-> AMP + fa6coa,Iso-C16:0 CoA Isohexadecanoyl-CoA + Diphosphate  (cytosol)
   Genes: 502558.6.peg.1723 or 502558.6.peg.709 or 502558.6.peg.282 or 502558.6.peg.2534 or 502558.6.peg.39 or 502558.6.peg.1702 or 502558.6.peg.630 or 502558.6.peg.1724 or 502558.6.peg.216

107. fatty-acid--CoA ligase (ISO17), EC 6.2.1.3
   ATP + Coenzyme A + Fatty acid (Iso-C17:0) <-> AMP + fa11coa, Iso-C17:0 CoA Isoheptadecanoyl-CoA + Diphosphate  (cytosol)
   Genes: 502558.6.peg.1723 or 502558.6.peg.709 or 502558.6.peg.282 or 502558.6.peg.2534 or 502558.6.peg.39 or 502558.6.peg.1702 or 502558.6.peg.630 or 502558.6.peg.1724 or 502558.6.peg.216

108. beta-ketoacyl-ACP synthase, EC 2.3.1.41
   Acetyl-ACP + proton + Malonyl-[acyl-carrier protein] -> acyl carrier protein + Acetoacetyl-ACP + Carbon dioxide  (cytosol)
   Genes: 502558.6.peg.266 and 502558.6.peg.1848

109. 3-oxoacyl-[acyl-carrier-protein] reductase (n-C4:0), EC 1.1.1.100
   Acetoacetyl-ACP + proton + Nicotinamide adenine dinucleotide phosphate - reduced <-> (3R)-3-Hydroxyacyl-[acyl-carrier protein] + Nicotinamide adenine dinucleotide phosphate  (cytosol)
   Genes: 502558.6.peg.1849 or 502558.6.peg.366 or 502558.6.peg.956 or 502558.6.peg.794

110. 3-hydroxyacyl-[acyl-carrier-protein] dehydratase (n-C4:0), EC 4.2.1.59
   (3R)-3-Hydroxyacyl-[acyl-carrier protein] -> But-2-enoyl-[acyl-carrier protein] + Water  (cytosol)
   Genes: 502558.6.peg.1847